Reactions with no subsystem in Phocaeicola coprocola DSM 17136 (part 1 of 2)
Subsystem of . (ModelSEED/MicrobiomeNotebooks), a genome-scale metabolic model of Phocaeicola coprocola DSM 17136. It holds 256 reactions and 226 genes.

reaction | equation | compartment | EC | gene rule | PMID
FACOAL160(ISO) | ATP + CoA + fa6 → PPi + AMP + fa6coa | cytosol | 6.2.1.3 | LBKKEJ_06245 or LBKKEJ_08750 or LBKKEJ_12930 or LBKKEJ_16920 | -
[Acyl-carrier-protein] acetyltransferase | CoA + Myristoyl-ACP ⇌ Myristoyl-CoA + ACP | cytosol | - | LBKKEJ_11935 | -
stearyl-ACP:[acyl-carrier-protein] transferase | CoA + H+ + Octodecanoyl-ACP ⇌ strcoa + ACP | cytosol | 2.3.1.3 | LBKKEJ_12140 | -
acyl-[acyl-carrier-protein] synthetase  (n-C16:1) | ATP + ACP + hexadecenoate → PPi + AMP + 2 H+ + Hexadecenoyl-ACP | cytosol | 6.2.1.20 | LBKKEJ_04365 | -
laurate-[acyl-carrier-protein] ligase | ATP + ddca + ACP → PPi + AMP + H+ + Dodecanoyl-ACP | cytosol | 6.2.1.20 | LBKKEJ_04365 | -
glycerol-3-phosphate acyltransferase (C12:0) | Glycerol-3-phosphate + Dodecanoyl-ACP → ACP + 1-dodecanoyl-sn-glycerol 3-phosphate | cytosol | 2.3.1.15 | LBKKEJ_04365 | -
acyl-[acyl-carrier-protein] synthetase  (n-C14:1) | ATP + ACP + tetradecenoate → PPi + AMP + 2 H+ + Tetradecenoyl-ACP | cytosol | 6.2.1.20 | LBKKEJ_04365 | -
glycerol-3-phosphate acyltransferase (C14:1) | 2 H+ + Glycerol-3-phosphate + Tetradecenoyl-ACP → ACP + 1-tetradec-7-enoyl-sn-glycerol 3-phosphate | cytosol | 2.3.1.15 | LBKKEJ_04365 | -
GramNegativeBiomass | 0.0332 DNA + 0.6256 Protein + 0.2202 mRNA + 0.00548423 CoM + 0.00548423 5-O-({[(2S)-1-{[(1S)-1-carboxylato-4-{[(1S)-1-carboxylato-4-{[(1S)-1,3-dicarboxylatopropyl]amino}-4-oxobutyl]amino}-4-oxobutyl]amino}-1-oxopropan-2-yl]oxy}phosphinato)-1-deoxy-1-(8-hydroxy-2,4-dioxo-2H-pyrimido[4,5-b]quinolin-3-id-10(4H)-yl)-D-ribitol + 0.00548423 Calomide + 0.00548423 HTP + 0.00548423 Tetrahydrofolate + 0.00548423 Acetyl-CoA + 0.00548423 CoA + 0.00548423 NAD + 0.00548423 NADH + 0.00548423 NADP + 0.00548423 NADPH + 0.00548423 Succinyl-CoA + 0.00548423 methanofuran b + 0.00548423 Putrescine + 0.00548423 Spermidine + 0.00548423 ACP + 0.0106068 2,3-bis-O-geranylgeranyl-sn-glycero-1-phosphoethanolamine + 0.0106068 (2S)-2,3-bis{[(3R,7R,11R)-3,7,11,15-tetramethylhexadecyl]oxy}propyl (1S,2R,3S,4S,5R,6R)-2,3,4,6-tetrahydroxy-5-(phosphonatooxy)cyclohexyl phosphate + 0.0106068 2,3-O-diphytanyl-sn-glycero-1-phospho-myo-inositol + 0.0106068 2,3-O-phytanyl-sn-glycero-1-phosphoethanolamine + 0.0106068 (2S,8S,12E,16E,20E)-2-azaniumyl-13,17,21,25-tetramethyl-5-oxido-8-{[(2E,6E,10E)-3,7,11,15-tetramethylhexadeca-2,6,10,14-tetraen-1-yl]oxy}-4,6,10-trioxa-5-phosphahexacosa-12,16,20,24-tetraen-1-oate 5-oxide + 0.0106068 (2S,8S,13R,17R,21R)-2-azaniumyl-13,17,21,25-tetramethyl-5-oxido-8-{[(3R,7R,11R)-3,7,11,15-tetramethylhexadecyl]oxy}-4,6,10-trioxa-5-phosphahexacosan-1-oate 5-oxide + 0.00432681 UDP-glucose + 0.00432681 UDP-galactose + 0.00432681 UDP-N-acetyl-D-galactosamine + 0.00432681 UDPglucuronate + 40 ATP + 40 H2O → 0.00548423 Dimethylbenzimidazole + 0.00548423 Cobinamide + 39.9945 ADP + 0.00548423 apo-ACP + 39.9945 Phosphate + 40 H+ + Biomass | cytosol | - | - | -
isohexadecanoyl-Phosphatidylglycerophosphate phosphohydrolase | H2O + Diisohexadecanoylphosphatidylglycerophosphate → Phosphate + H+ + Diisohexadecanoylphosphatidylglycerol | cytosol | 3.1.3.27 | LBKKEJ_12265 | -
aminopeptidase | H2O + gly-asp-L ⇌ Glycine + L-Aspartate | cytosol | 3.4.13.18 | LBKKEJ_05830 or LBKKEJ_13385 | -
Gly-Phe aminopeptidase | H2O + Gly-Phe ⇌ Glycine + L-Phenylalanine | cytosol | 3.4.11.2 | LBKKEJ_05830 or LBKKEJ_13385 | -
aminopeptidase | H2O + L-alanylglycine ⇌ Glycine + L-Alanine | cytosol | 3.4.13.18 | LBKKEJ_05830 or LBKKEJ_13385 | -
Gly-Try aminopeptidase | H2O + Gly-Tyr ⇌ Glycine + L-Tyrosine | cytosol | 3.4.11.2 | LBKKEJ_05830 or LBKKEJ_13385 | -
aminopeptidase | H2O + Gly-Gln ⇌ Glycine + L-Glutamine | cytosol | 3.4.13.18 | LBKKEJ_05830 or LBKKEJ_13385 | -
Gly-Cys aminopeptidase | H2O + Gly-Cys ⇌ Glycine + L-Cysteine | cytosol | 3.4.11.2 | LBKKEJ_05830 or LBKKEJ_13385 | -
methionyl aminopeptidase | H2O + gly-glu-L ⇌ L-Glutamate + Glycine | cytosol | - | LBKKEJ_05830 or LBKKEJ_13385 | -
10-Formyltetrahydrofolate:L-glutamate ligase (ADP-forming) | ATP + L-Glutamate + 10-Formyltetrahydrofolate → ADP + Phosphate + H+ + 10-Formyl-THF-L-glutamate | cytosol | 6.3.2.12, 6.3.2.17 | LBKKEJ_10220 and LBKKEJ_10220 | -
Protein synthesis (B. subtilis) | 0.760143 L-Alanine + 27.7021 H2O + 35.617 ATP + 0.437749 L-Arginine + 0.356744 L-Asparagine + 0.356744 L-Aspartate + 0.135503 L-Cysteine + 0.38947 L-Glutamine + 0.38947 L-Glutamate + 0.9066 Glycine + 0.140237 L-Histidine + 0.429905 L-Isoleucine + 0.666697 L-Leucine + 0.507799 L-Lysine + 0.227461 L-Methionine + 0.274117 L-Phenylalanine + 0.327128 L-Proline + 0.319284 L-Serine + 0.375405 L-Threonine + 0.0841142 L-Tryptophan + 0.204066 L-Tyrosine + 0.626262 L-Valine → Protein + 35.617 ADP + 35.617 Phosphate + 35.617 H+ | cytosol | - | LBKKEJ_08455 and LBKKEJ_04970 and LBKKEJ_05745 and LBKKEJ_06345 and LBKKEJ_15135 and LBKKEJ_05680 and LBKKEJ_18575 and LBKKEJ_16495 and LBKKEJ_05775 and LBKKEJ_09425 and LBKKEJ_05685 and LBKKEJ_05735 and LBKKEJ_00210 and LBKKEJ_15585 and LBKKEJ_05710 and LBKKEJ_06950 and LBKKEJ_05850 and LBKKEJ_15460 and LBKKEJ_11855 and LBKKEJ_05790 and LBKKEJ_05820 and LBKKEJ_04480 and LBKKEJ_05730 and LBKKEJ_05720 and LBKKEJ_00140 and LBKKEJ_17140 and LBKKEJ_04230 and LBKKEJ_05855 and LBKKEJ_04870 and LBKKEJ_04155 and LBKKEJ_17345 and LBKKEJ_02420 and LBKKEJ_05785 and LBKKEJ_02555 and LBKKEJ_00220 and LBKKEJ_05810 and LBKKEJ_06510 and LBKKEJ_05865 and LBKKEJ_05805 and LBKKEJ_05760 and LBKKEJ_05780 and LBKKEJ_06485 and LBKKEJ_05670 and LBKKEJ_06500 and LBKKEJ_05800 and LBKKEJ_05675 and LBKKEJ_05755 and LBKKEJ_09835 and LBKKEJ_05765 and LBKKEJ_05815 and LBKKEJ_06505 and LBKKEJ_05725 and LBKKEJ_00495 and LBKKEJ_05795 and LBKKEJ_07385 and LBKKEJ_13405 and LBKKEJ_05615 and LBKKEJ_05770 and LBKKEJ_17130 and LBKKEJ_05350 and LBKKEJ_05840 and LBKKEJ_05750 and LBKKEJ_05555 and LBKKEJ_05845 and LBKKEJ_05705 and LBKKEJ_10965 and LBKKEJ_00215 and LBKKEJ_13400 and LBKKEJ_17125 and LBKKEJ_05740 and LBKKEJ_07505 and LBKKEJ_18580 and LBKKEJ_18625 | -
methionyl aminopeptidase | H2O + ala-L-glu-L ⇌ L-Glutamate + L-Alanine | cytosol | - | LBKKEJ_05830 or LBKKEJ_13385 | -
methionyl aminopeptidase | H2O + ala-L-Thr-L ⇌ L-Alanine + L-Threonine | cytosol | - | LBKKEJ_05830 or LBKKEJ_13385 | -
aminopeptidase | H2O + ala-L-asp-L ⇌ L-Alanine + L-Aspartate | cytosol | 3.4.13.18 | LBKKEJ_05830 or LBKKEJ_13385 | -
aminopeptidase | H2O + Ala-His ⇌ L-Alanine + L-Histidine | cytosol | 3.4.13.18 | LBKKEJ_05830 or LBKKEJ_13385 | -
methionyl aminopeptidase | H2O + H+ + met-L-ala-L ⇌ L-Alanine + L-Methionine | cytosol | - | LBKKEJ_05830 or LBKKEJ_13385 | -
L-methionine:thioredoxin-disulfide S-oxidoreductase [L-methionine (R)-S-oxide-forming] | H2O + L-Methionine + trdox ⇌ trdrd + L-Methionine (R)-S-oxide | cytosol | 1.8.4.14 | LBKKEJ_14165 | -
O3-acetyl-L-serine:thiosulfate 2-amino-2-carboxyethyltransferase (reducing, L-cysteine-forming) | H2S2O3 + O-Acetyl-L-serine + trdrd → Acetate + H+ + Sulfite + L-Cysteine + trdox | cytosol | 2.5.1.47, 2.5.1.49 | LBKKEJ_02365 | -
7-mercaptoheptanoate synthase | 7-oxoheptanoic acid + NADH + H+ + L-Cysteine → 7-mercaptoheptanoic acid + NAD + L-Serine | cytosol | - | - | -
isohexadecanoyl-CDPdiacylglycerol-serine O-phosphatidyltransferase | L-Serine + CDP-1,2-diisohexadecanoylglycerol → CMP + 2 H+ + Diisohexadecanoylphosphatidylserine | cytosol | 2.7.8.8 | LBKKEJ_00735 | -
isohexadecanoyl-phosphatidylserine decarboxylase | 2 H+ + Diisohexadecanoylphosphatidylserine → CO2 + Diisohexadecanoylphosphatidylethanolamine | cytosol | 4.1.1.65 | LBKKEJ_00730 | -
isotetradecanoyl-CDPdiacylglycerol-serine O-phosphatidyltransferase | L-Serine + CDP-1,2-diisotetradecanoylglycerol → CMP + 2 H+ + Diisotetradecanoylphosphatidylserine | cytosol | 2.7.8.8 | LBKKEJ_00735 | -
isotetradecanoyl-phosphatidylserine decarboxylase | 2 H+ + Diisotetradecanoylphosphatidylserine → CO2 + Diisotetradecanoylphosphatidylethanolamine | cytosol | 4.1.1.65 | LBKKEJ_00730 | -
Phosphatidylserine syntase (n-C14:0) | L-Serine + CDP-1,2-ditetradecanoylglycerol → CMP + 2 H+ + phosphatidylserine ditetradecanoyl | cytosol | 2.7.8.8 | LBKKEJ_00735 | -
Phosphatidylserine decarboxylase (n-C14:0) | 2 H+ + phosphatidylserine ditetradecanoyl → CO2 + phosphatidylethanolamine ditetradecanoyl | cytosol | 4.1.1.65 | LBKKEJ_00730 | -
Phosphatidylserine syntase (n-C16:1) | L-Serine + CDP-1,2-dihexadec-9-enoylglycerol → CMP + 2 H+ + phosphatidylserine dihexadec-9-enoyl | cytosol | 2.7.8.8 | LBKKEJ_00735 | -
Phosphatidylserine decarboxylase (n-C16:1) | 2 H+ + phosphatidylserine dihexadec-9-enoyl → CO2 + phosphatidylethanolamine dihexadec-9enoyl | cytosol | 4.1.1.65 | LBKKEJ_00730 | -
anteisopentadecanoyl-CDPdiacylglycerol-serine O-phosphatidyltransferase | L-Serine + CDP-1,2-dianteisopentadecanoylglycerol → CMP + 2 H+ + Dianteisopentadecanoylphosphatidylserine | cytosol | 2.7.8.8 | LBKKEJ_00735 | -
anteisopentadecanoyl-phosphatidylserine decarboxylase | 2 H+ + Dianteisopentadecanoylphosphatidylserine → CO2 + Dianteisopentadecanoylphosphatidylethanolamine | cytosol | 4.1.1.65 | LBKKEJ_00730 | -
anteisoheptadecanoyl-CDPdiacylglycerol-serine O-phosphatidyltransferase | L-Serine + CDP-1,2-dianteisoheptadecanoylglycerol → CMP + 2 H+ + Dianteisoheptadecanoylphosphatidylserine | cytosol | 2.7.8.8 | LBKKEJ_00735 | -
anteisoheptadecanoyl-phosphatidylserine decarboxylase | 2 H+ + Dianteisoheptadecanoylphosphatidylserine → CO2 + Dianteisoheptadecanoylphosphatidylethanolamine | cytosol | 4.1.1.65 | LBKKEJ_00730 | -
Phosphatidylserine syntase (n-C18:0) | L-Serine + CDP-1,2-dioctadecanoylglycerol → CMP + 2 H+ + phosphatidylserine dioctadecanoyl | cytosol | 2.7.8.8 | LBKKEJ_00735 | -
Phosphatidylserine decarboxylase (n-C18:0) | 2 H+ + phosphatidylserine dioctadecanoyl → CO2 + phosphatidylethanolamine dioctadecanoyl | cytosol | 4.1.1.65 | LBKKEJ_00730 | -
Phosphatidylserine syntase (n-C12:0) | L-Serine + CDP-1,2-didodecanoylglycerol → CMP + 2 H+ + phosphatidylserine didodecanoyl | cytosol | 2.7.8.8 | LBKKEJ_00735 | -
Phosphatidylserine decarboxylase (n-C12:0) | 2 H+ + phosphatidylserine didodecanoyl → CO2 + phosphatidylethanolamine didodecanoyl | cytosol | 4.1.1.65 | LBKKEJ_00730 | -
isopentadecanoyl-CDPdiacylglycerol-serine O-phosphatidyltransferase | L-Serine + CDP-1,2-diisopentadecanoylglycerol → CMP + 2 H+ + Diisopentadecanoylphosphatidylserine | cytosol | 2.7.8.8 | LBKKEJ_00735 | -
isopentadecanoyl-phosphatidylserine decarboxylase | 2 H+ + Diisopentadecanoylphosphatidylserine → CO2 + Diisopentadecanoylphosphatidylethanolamine | cytosol | 4.1.1.65 | LBKKEJ_00730 | -
isoheptadecanoyl-CDPdiacylglycerol-serine O-phosphatidyltransferase | L-Serine + CDP-1,2-diisoheptadecanoylglycerol → CMP + 2 H+ + Diisoheptadecanoylphosphatidylserine | cytosol | 2.7.8.8 | LBKKEJ_00735 | -
isoheptadecanoyl-phosphatidylserine decarboxylase | 2 H+ + Diisoheptadecanoylphosphatidylserine → CO2 + Diisoheptadecanoylphosphatidylethanolamine | cytosol | 4.1.1.65 | LBKKEJ_00730 | -
Phosphatidylserine syntase (n-C18:1) | L-Serine + CDP-1,2-dioctadec-11-enoylglycerol → CMP + 2 H+ + phosphatidylserine dioctadec-11-enoyl | cytosol | 2.7.8.8 | LBKKEJ_00735 | -
Phosphatidylserine decarboxylase (n-C18:1) | 2 H+ + phosphatidylserine dioctadec-11-enoyl → CO2 + phosphatidylethanolamine dioctadec-11-enoyl | cytosol | 4.1.1.65 | LBKKEJ_00730 | -
Glycerophosphodiester phosphodiesterase (Glycerophosphoserine) | H2O + Glycerophosphoserine ⇌ L-Serine + H+ + Glycerol-3-phosphate | cytosol | 3.1.4.46 | LBKKEJ_08315 | -
Phosphatidylserine syntase (n-C14:1) | L-Serine + CDP-1,2-ditetradec-7-enoylglycerol → CMP + 2 H+ + phosphatidylserine ditetradec-7-enoyl | cytosol | 2.7.8.8 | LBKKEJ_00735 | -
Phosphatidylserine decarboxylase (n-C14:1) | 2 H+ + phosphatidylserine ditetradec-7-enoyl → CO2 + phosphatidylethanolamine ditetradec-7-enoyl | cytosol | 4.1.1.65 | LBKKEJ_00730 | -
Phosphatidylserine syntase (n-C16:0) | L-Serine + CDP-1,2-dihexadecanoylglycerol → CMP + 2 H+ + phosphatidylserine dihexadecanoyl | cytosol | 2.7.8.8 | LBKKEJ_00735 | -
Phosphatidylserine decarboxylase (n-C16:0) | 2 H+ + phosphatidylserine dihexadecanoyl → CO2 + phosphatidylethanolamine dihexadecanoyl | cytosol | 4.1.1.65 | LBKKEJ_00730 | -
glycerol-3-phosphate acyltransferase (C16:0) | 2 H+ + Glycerol-3-phosphate + Palmitoyl-ACP → ACP + 1-hexadecanoyl-sn-glycerol 3-phosphate | cytosol | 2.3.1.15 | LBKKEJ_04365 | -
hydrogen peroxide reductase (thioredoxin) | H2O2 + trdrd → 2 H2O + trdox | cytosol | 1.11.1.- | LBKKEJ_10250 | -
aminopeptidase | H2O + Gly-Met ⇌ Glycine + L-Methionine | cytosol | 3.4.13.18 | LBKKEJ_05830 or LBKKEJ_13385 | -
Gly-Leu aminopeptidase | H2O + Gly-Leu ⇌ Glycine + L-Leucine | cytosol | 3.4.11.2 | LBKKEJ_05830 or LBKKEJ_13385 | -
methionyl aminopeptidase | H2O + gly-asn-L ⇌ Glycine + L-Asparagine | cytosol | - | LBKKEJ_05830 or LBKKEJ_13385 | -
Sulfate adenyltransferase | H2O + ATP + GTP + Sulfate → Phosphate + PPi + GDP + H+ + APS | cytosol | - | LBKKEJ_01820 and LBKKEJ_01815 | -
O-Succinylbenzoyl-CoA 1,4-dihydroxy-2-naphthoate-lyase | Succinylbenzoyl-CoA → CoA + 1-4-Dihydroxy-2-naphthoate | cytosol | 4.1.3.36 | LBKKEJ_10595 | -
succinate dehyrdogenase | FADH2 + Ubiquinone-8 → FAD + H+ + Ubiquinol-8 | cytosol | - | LBKKEJ_05135 and LBKKEJ_05130 | -
1-tetradecanoyl-sn-glycerol 3-phosphate O-acyltransferase (n-C14:0) | H+ + Myristoyl-ACP + 1-tetradecanoyl-sn-glycerol 3-phosphate → ACP + 1,2-ditetradecanoyl-sn-glycerol 3-phosphate | cytosol | 2.3.1.51 | LBKKEJ_00070 | -
CDP-diacylglycerol synthetase (n-C14:0) | CTP + 1,2-ditetradecanoyl-sn-glycerol 3-phosphate → PPi + H+ + CDP-1,2-ditetradecanoylglycerol | cytosol | 2.7.7.41 | LBKKEJ_08515 | -
Lactose galactohydrolase | H2O + LACT ⇌ D-Glucose + Galactose | cytosol | 3.2.1.108, 3.2.1.23 | LBKKEJ_03365 or LBKKEJ_04545 or LBKKEJ_04550 or LBKKEJ_06775 or LBKKEJ_07565 or LBKKEJ_08560 or LBKKEJ_10135 or LBKKEJ_11825 or LBKKEJ_12875 or LBKKEJ_12880 or LBKKEJ_13785 or LBKKEJ_18130 or LBKKEJ_18180 | -
Maltodextrin glucosidase (maltopentaose) | H2O + Maltopentaose ⇌ D-Glucose + Maltotetraose | cytosol | - | LBKKEJ_08010 | -
Maltodextrin glucosidase (maltohexaose) | H2O + Maltohexaose ⇌ D-Glucose + Maltopentaose | cytosol | - | LBKKEJ_08010 | -
D-glucose aldose-ketose-isomerase | D-Glucose ⇌ D-Fructose | cytosol | 5.3.1.5 | LBKKEJ_11955 | -
ATP:D-fructose 6-phosphotransferase | ATP + D-Fructose → ADP + H+ + D-fructose-6-phosphate | cytosol | 2.7.1.1, 2.7.1.4 | LBKKEJ_05390 or LBKKEJ_07300 | -
D-mannose-6-phosphate aldose-ketose-isomerase | D-mannose-6-phosphate ⇌ D-fructose-6-phosphate | cytosol | 5.3.1.8 | LBKKEJ_02920 or LBKKEJ_02920 or LBKKEJ_03090 | -
D-glucose-6-phosphate aldose-ketose-isomerase | D-glucose-6-phosphate ⇌ D-fructose-6-phosphate | cytosol | 5.3.1.9 | LBKKEJ_09415 | -
beta-glucosidase (methyl-alpha-D-glucoside) | H2O + alpha-Methyl-D-glucoside ⇌ D-Glucose + Methanol | cytosol | 3.2.1.21 | LBKKEJ_04135 or LBKKEJ_04470 or LBKKEJ_04475 or LBKKEJ_06010 or LBKKEJ_07880 or LBKKEJ_07890 or LBKKEJ_08600 or LBKKEJ_09150 or LBKKEJ_09760 or LBKKEJ_11830 or LBKKEJ_18125 or LBKKEJ_18175 or LBKKEJ_18215 | -
beta-glucosidase | H2O + beta-Methylglucoside ⇌ D-Glucose + Methanol | cytosol | 3.2.1.21 | LBKKEJ_04135 or LBKKEJ_04470 or LBKKEJ_04475 or LBKKEJ_06010 or LBKKEJ_07880 or LBKKEJ_07890 or LBKKEJ_08600 or LBKKEJ_09150 or LBKKEJ_09760 or LBKKEJ_11830 or LBKKEJ_18125 or LBKKEJ_18175 or LBKKEJ_18215 | -
Amylomaltase (maltohexaose) | Maltose + Maltohexaose ⇌ D-Glucose + Maltoheptaose | cytosol | 2.4.1.25 | LBKKEJ_06320 | -
Maltodextrin phosphorylase (maltopentaose) | Phosphate + Maltopentaose ⇌ Glucose-1-phosphate + Maltotetraose | cytosol | - | LBKKEJ_12400 | -
1,4-alpha-glucan-branching enzyme | Phosphate + Glycogen ⇌ Glucose-1-phosphate + glycogen(n-1) | cytosol | - | LBKKEJ_12400 | -
Maltodextrin phosphorylase (maltohexaose) | Phosphate + Maltohexaose ⇌ Glucose-1-phosphate + Maltopentaose | cytosol | - | LBKKEJ_12400 | -
diacylglycerol kinase (n-C14:1) | ATP + 1,2-Diacyl-sn-glycerol ditetradec-7-enoyl → ADP + 1,2-ditetradec-7-enoyl-sn-glycerol 3-phosphate | cytosol | 2.7.1.107 | LBKKEJ_16635 | -
CDP-diacylglycerol synthetase (n-C14:1) | CTP + 1,2-ditetradec-7-enoyl-sn-glycerol 3-phosphate → PPi + H+ + CDP-1,2-ditetradec-7-enoylglycerol | cytosol | 2.7.7.41 | LBKKEJ_08515 | -
anteisoheptadecanoyl-Diacylglycerol kinase | ATP + 1,2-Dianteisoheptadecanoyl-sn-glycerol ⇌ ADP + 1,2-dianteisoheptadecanoyl-sn-glycerol 3-phosphate | cytosol | 2.7.1.107 | LBKKEJ_16635 | -
anteisoheptadecanoyl-phosphatidate cytidylyltransferase | CTP + 1,2-dianteisoheptadecanoyl-sn-glycerol 3-phosphate → PPi + H+ + CDP-1,2-dianteisoheptadecanoylglycerol | cytosol | 2.7.7.41 | LBKKEJ_08515 | -
6-methyl-trans-oct-2-enoyl-ACP:NAD+ oxidoreductase (A-specific) | NADH + H+ + 6-methyl-trans-oct-2-enoyl-ACP → NAD + 6-methyl-octanoyl-ACP | cytosol | 1.3.1.0 | LBKKEJ_08375 | -
Glycerophosphodiester phosphodiesterase (Glycerophosphoglycerol) | H2O + Glycerophosphoglycerol → H+ + Glycerol-3-phosphate + Glycerol | cytosol | 3.1.4.46 | LBKKEJ_08315 | -
12-methyl-trans-tetra-dec-2-enoyl-ACP:NAD+ oxidoreductase (A-specific) | NADH + H+ + 12-methyl-trans-tetra-dec-2-enoyl-ACP → NAD + 12-methyl-tetra-decanoyl-ACP | cytosol | 1.3.1.0 | LBKKEJ_08375 | -
Spermidine acetyltransferase (N8) | Acetyl-CoA + Spermidine → CoA + H+ + N8-Acetylspermidine | cytosol | 2.3.1.57 | LBKKEJ_16545 | -
13-methyl-3-oxo-tetra-decanoyl-ACP:NADP+ oxidoreductase | NADPH + H+ + 13-methyl-3-oxo-tetra-decanoyl-ACP ⇌ NADP + 13-methyl-3-hydroxy-tetra-decanoyl-ACP | cytosol | 1.1.1.0 | LBKKEJ_02345 | -
ATP:L-selenomethione S-adenosyltransferase | H2O + ATP + Selenomethionine → Phosphate + PPi + H+ + Se-Adenosylselenomethionine | cytosol | 2.5.1.6 | LBKKEJ_04905 | -
8-methyl-3-oxo-nonanoyl-ACP:NADP+ oxidoreductase | NADPH + H+ + 8-methyl-3-oxo-nonanoyl-ACP ⇌ NADP + 8-methyl-3-hydroxy-nonanoyl-ACP | cytosol | 1.1.1.0 | LBKKEJ_02345 | -
NAD kinase (dTTP) | NAD + TTP → NADP + H+ + dTDP | cytosol | 2.7.1.23 | LBKKEJ_07055 | -
rhamnosyltransferase I (LPS core biosynthesis) | 4 H+ + dTDP-rhamnose + kdo-phospho-heptosyl-phospho-heptosyl-heptosyl-kdo2-lipidA ⇌ dTDP + inner core oligosaccharide lipid A | cytosol | - | LBKKEJ_04165 | -
methionyl aminopeptidase | H2O + gly-pro-L → Glycine + L-Proline | cytosol | - | LBKKEJ_05830 or LBKKEJ_13385 | -
phosphatidylglycerol phosphate phosphatase (n-C16:1) | H2O + Phosphatidylglycerophosphate dihexadec-9-enoyl → Phosphate + H+ + Phosphatidylglycerol dihexadec-9-enoyl | cytosol | 3.1.3.27 | LBKKEJ_12265 | -
FACOAL150(anteiso) | ATP + CoA + fa4 → PPi + AMP + fa4coa | cytosol | 6.2.1.3 | LBKKEJ_06245 or LBKKEJ_08750 or LBKKEJ_12930 or LBKKEJ_16920 | -
N-Acetyl-D-glucosamine(anhydrous)N-Acetylmuramyl-tetrapeptide beta -1,4-N-acetylglucosaminidase | H2O + N-Acetyl-D-glucosamine(anhydrous)N-Acetylmuramyl-tetrapeptide ⇌ N-Acetyl-D-glucosamine + 1,6-anhydrous-N-Acetylmuramyl-tetrapeptide | cytosol | - | LBKKEJ_01915 or LBKKEJ_17330 | -
anhydrous-N-Acetylmuramyl-tetrapeptide amidase | H2O + 1,6-anhydrous-N-Acetylmuramyl-tetrapeptide ⇌ L-alanine-D-glutamate-meso-2,6-diaminoheptanedioate-D-alanine + 1,6-anhydrous-N-Acetylmuramate | cytosol | - | LBKKEJ_08270 or LBKKEJ_08985 or LBKKEJ_14530 or LBKKEJ_17285 or LBKKEJ_18755 | -
N-Acetyl-D-glucosamine(anhydrous)N-Acetylmuramyl-tetrapeptide amidase | H2O + N-Acetyl-D-glucosamine(anhydrous)N-Acetylmuramyl-tetrapeptide ⇌ L-alanine-D-glutamate-meso-2,6-diaminoheptanedioate-D-alanine + N-Acetyl-D-glucosamine(anhydrous)N-Acetylmuramic acid | cytosol | - | LBKKEJ_08270 or LBKKEJ_08985 or LBKKEJ_14530 or LBKKEJ_17285 or LBKKEJ_18755 | -
N-Acetyl-D-glucosamine(anhydrous)N-Acetylmuramyl-tripeptide amidase | H2O + N-Acetyl-D-glucosamine(anhydrous)N-Acetylmuramyl-tripeptide ⇌ L-alanine-D-glutamate-meso-2,6-diaminoheptanedioate + N-Acetyl-D-glucosamine(anhydrous)N-Acetylmuramic acid | cytosol | - | LBKKEJ_08270 or LBKKEJ_08985 or LBKKEJ_14530 or LBKKEJ_17285 or LBKKEJ_18755 | -
anhydrous-N-Acetylmuramyl-tripeptide amidase | H2O + 1,6-anhydrous-N-Acetylmuramyl-tripeptide ⇌ L-alanine-D-glutamate-meso-2,6-diaminoheptanedioate + 1,6-anhydrous-N-Acetylmuramate | cytosol | - | LBKKEJ_08270 or LBKKEJ_08985 or LBKKEJ_14530 or LBKKEJ_17285 or LBKKEJ_18755 | -
isopentadecanoyl-Diacylglycerol kinase | ATP + 1,2-Diisopentadecanoyl-sn-glycerol ⇌ ADP + 1,2-diisopentadecanoyl-sn-glycerol 3-phosphate | cytosol | 2.7.1.107 | LBKKEJ_16635 | -
isopentadecanoyl-phosphatidate cytidylyltransferase | CTP + 1,2-diisopentadecanoyl-sn-glycerol 3-phosphate → PPi + H+ + CDP-1,2-diisopentadecanoylglycerol | cytosol | 2.7.7.41 | LBKKEJ_08515 | -
8-methyl-trans-dec-2-enoyl-ACP:NAD+ oxidoreductase (A-specific) | NADH + H+ + 8-methyl-trans-dec-2-enoyl-ACP → NAD + 8-methyl-decanoyl-ACP | cytosol | 1.3.1.0 | LBKKEJ_08375 | -
diacylglycerol kinase (n-C18:1) | ATP + 1,2-Diacyl-sn-glycerol dioctadec-11-enoyl ⇌ ADP + 1,2-dioctadec-11-enoyl-sn-glycerol 3-phosphate | cytosol | 2.7.1.107 | LBKKEJ_16635 | -
CDP-diacylglycerol synthetase (n-C18:1) | CTP + 1,2-dioctadec-11-enoyl-sn-glycerol 3-phosphate → PPi + H+ + CDP-1,2-dioctadec-11-enoylglycerol | cytosol | 2.7.7.41 | LBKKEJ_08515 | -
diacylglycerol kinase (n-C16:0) | ATP + 1,2-Diacyl-sn-glycerol dihexadecanoyl → ADP + 1,2-dihexadecanoyl-sn-glycerol 3-phosphate | cytosol | 2.7.1.107 | LBKKEJ_16635 | -
CDP-diacylglycerol synthetase (n-C16:0) | CTP + 1,2-dihexadecanoyl-sn-glycerol 3-phosphate → PPi + H+ + CDP-1,2-dihexadecanoylglycerol | cytosol | 2.7.7.41 | LBKKEJ_08515 | -
14-methyl-trans-pentadec-2-enoyl-ACP:NAD+ oxidoreductase (A-specific) | NADH + H+ + 14-methyl-trans-pentadec-2-enoyl-ACP → NAD + 14-methyl-pentadecanoyl-ACP | cytosol | 1.3.1.0 | LBKKEJ_08375 | -
4-methyl-3-oxo-pentanoyl-ACP:NADP+ oxidoreductase | NADPH + H+ + 4-methyl-3-oxo-pentanoyl-ACP ⇌ NADP + 4-methyl-3-hydroxy-pentanoyl-ACP | cytosol | 1.1.1.0 | LBKKEJ_02345 | -
13-methyl-trans-tetra-dec-2-enoyl-ACP:NAD+ oxidoreductase (A-specific) | NADH + H+ + 13-methyl-trans-tetra-dec-2-enoyl-ACP → NAD + 13-methyl-tetra-decanoyl-ACP | cytosol | 1.3.1.0 | LBKKEJ_08375 | -
10-methyl-3-oxo-undecanoyl-ACP:NADP+ oxidoreductase | NADPH + H+ + 10-methyl-3-oxo-undecanoyl-ACP ⇌ NADP + 10-methyl-3-hydroxy-undecanoyl-ACP | cytosol | 1.1.1.0 | LBKKEJ_02345 | -
5-methyl-3-oxo-hexanoyl-ACP:NADP+ oxidoreductase | NADPH + H+ + 5-methyl-3-oxo-hexanoyl-ACP ⇌ NADP + 5-methyl-3-hydroxy-hexanoyl-ACP | cytosol | 1.1.1.0 | LBKKEJ_02345 | -
5-methyl-3-hydroxy-hexanoyl-ACP hydro-lyase | 5-methyl-3-hydroxy-hexanoyl-ACP ⇌ H2O + 5-methyl-trans-hex-2-enoyl-ACP | cytosol | 4.2.1.0 | LBKKEJ_17460 | -
5-methyl-trans-hex-2-enoyl-ACP:NAD+ oxidoreductase (A-specific) | NADH + H+ + 5-methyl-trans-hex-2-enoyl-ACP → NAD + 5-methyl-hexanoyl-ACP | cytosol | 1.3.1.0 | LBKKEJ_08375 | -
myo-Inositol-1-phosphate synthase | Inositol 1-phosphate ⇌ D-glucose-6-phosphate | cytosol | - | LBKKEJ_12240 | -
10-methyl-trans-undec-2-enoyl-ACP:NAD+ oxidoreductase (A-specific) | NADH + H+ + 10-methyl-trans-undec-2-enoyl-ACP → NAD + 10-methyl-undecanoyl-ACP | cytosol | 1.3.1.0 | LBKKEJ_08375 | -
6-methyl-trans-hept-2-enoyl-ACP:NAD+ oxidoreductase (A-specific) | NADH + H+ + 6-methyl-trans-hept-2-enoyl-ACP → NAD + 6-methyl-heptanoyl-ACP | cytosol | 1.3.1.0 | LBKKEJ_08375 | -
guanylate kinase (GMP:dATP) | H+ + dATP + GMP ⇌ GDP + dADP | cytosol | - | LBKKEJ_06830 | -
3-hydroxyacyl-[acyl-carrier-protein] dehydratase (n-C12:1) | (R)-3-hydroxy-cis-dodec-5-enoyl-[acyl-carrier protein] ⇌ H2O + trans-3-cis-5-dodecenoyl-[acyl-carrier protein] | cytosol | 4.2.1.61 | LBKKEJ_17460 | -
murein D,D-carboxypeptidase (murein5p4p) (periplasm) | H2O + two linked disacharide pentapeptide and tetrapeptide murein units (uncrosslinked, middle of chain) ⇌ D-Alanine + two linked disacharide tetrapeptide murein units (uncrosslinked, middle of chain) | cytosol | 3.4.16.4 | LBKKEJ_04595 | -
murein D,D-carboxypeptidase (murein5px4p) (periplasm) | H2O + two disacharide linked murein units, pentapeptide crosslinked tetrapeptide (A2pm->D-ala) (middle of chain) ⇌ D-Alanine + two disacharide linked murein units, tetrapeptide corsslinked tetrapeptide (A2pm->D-ala) (middle of chain) | cytosol | 3.4.16.4 | LBKKEJ_04595 | -
murein D,D-endopeptidase (murein4px4p) (periplasm) | H2O + two disacharide linked murein units, tetrapeptide corsslinked tetrapeptide (A2pm->D-ala) (middle of chain) ⇌ two linked disacharide tetrapeptide murein units (uncrosslinked, middle of chain) | cytosol | - | LBKKEJ_04595 | -
alpha-N-arabinofuranosidase | 2 H2O + Arabinan → 3 L-Arabinose | cytosol | 3.2.1.55 | LBKKEJ_06575 | -
7-methyl-3-oxo-octanoyl-ACP:NADP+ oxidoreductase | NADPH + H+ + 7-methyl-3-oxo-octanoyl-ACP ⇌ NADP + 7-methyl-3-hydroxy-octanoyl-ACP | cytosol | 1.1.1.0 | LBKKEJ_02345 | -